One subsystem of Path2Models BMID000000141190, a genome-scale metabolic model of Methanococcus maripaludis (strain C7 / ATCC BAA-1331): 2 reactions and 2 genes.
The model assigns no subsystems; reactions are grouped by the KEGG pathway of their KEGG reaction, so a group may be only a fragment of its pathway. Arrows are two-way because the pipeline did not curate directions.

1. 2-Hydroxy-5-methyl-cis,cis-muconate 2-Oxo-5-methyl-cis-muconate isomerase, EC 5.3.2.-
   2-Hydroxy-5-methyl-cis,cis-muconate ⇌ 5-methyl-2-oxo-3-hexene-1,6-dioate  (intracellular)
   Genes: MmarC7_0159

2. acetaldehyde:NAD+ oxidoreductase (CoA-acetylating), EC 1.2.1.10
   H(+) + NADH(2-) + acetyl-CoA(4-) ⇌ CoA + acetaldehyde + NAD(+)  (intracellular)
   Genes: MetaCyc_GHHL_740_MONOMER

Genes: MmarC7_0159, MetaCyc_GHHL_740_MONOMER

Subsystem: Xylene degradation